One subsystem of FNED7-bin-9_model_KBase_model (celawson87/reverseEcology), a genome-scale metabolic model of an organism or community that the file does not name: 4 reactions and 5 genes.
The model file names no subsystems; reactions are grouped by the subsystem or pathway that their identifiers have in BiGG, VMH, KEGG or MetaCyc, so a group may be only a fragment of its pathway.

1. phosphate oxaloacetate carboxy lyase adding phosphatephosphoenolpyruvate forming, EC 4.1.1.31
   Phosphate + Oxaloacetate + H+ ⇌ H2O + CO2 + Phosphoenolpyruvate  (cytosol_0)
   Genes: FNED7-bin-9.genome.CDS.2649

2. (S)-Lactate:ferricytochrome-c 2-oxidoreductase, EC 1.1.2.3
   2 Cytochrome c3+ + L-Lactate ⇌ Pyruvate + 2 H+ + 2 Cytochrome c2+  (cytosol_0)
   Genes: FNED7-bin-9.genome.CDS.1833 or FNED7-bin-9.genome.CDS.1747

3. (S)-Malate:NADP+ oxidoreductase(oxaloacetate-decarboxylating), EC 1.1.1.40
   NADP + L-Malate → NADPH + CO2 + Pyruvate  (cytosol_0)
   Genes: FNED7-bin-9.genome.CDS.1625

4. S Lactoylglutathione hydrolase, EC 3.1.2.6
   H2O + (R)-S-Lactoylglutathione → GSH + H+ + D-Lactate  (cytosol_0)
   Genes: FNED7-bin-9.genome.CDS.1501

Subsystem: Pyruvate metabolism